Cardiolipin Biosynthesis CL(20:2(11Z,14Z)/22:5(7Z,10Z,13Z,16Z,19Z)/18:2(9Z,12Z)/18:4(6Z,9Z,12Z,15Z)) (SMP0254715)

Organism: Homo sapiens
Category: Metabolite Pathway / Metabolic

Description
Cardiolipin (CL) is an important component of the inner mitochondrial membrane where it constitutes about 20% of the total lipid composition. It is essential for the optimal function of numerous enzymes that are involved in mitochondrial energy metabolism (Wikipedia). Cardiolipin biosynthesis occurs mainly in the mitochondria, but there also exists an alternative synthesis route for CDP-diacylglycerol that takes place in the endoplasmic reticulum. This second route may supplement this pathway. All membrane-localized enzymes are coloured dark green in the image. First, dihydroxyacetone phosphate (or glycerone phosphate) from glycolysis is used by the cytosolic enzyme glycerol-3-phosphate dehydrogenase [NAD(+)] to synthesize sn-glycerol 3-phosphate. Second, the mitochondrial outer membrane enzyme glycerol-3-phosphate acyltransferase esterifies an acyl-group to the sn-1 position of sn-glycerol 3-phosphate to form 1-acyl-sn-glycerol 3-phosphate (lysophosphatidic acid or LPA). Third, the enzyme 1-acyl-sn-glycerol-3-phosphate acyltransferase converts LPA into phosphatidic acid (PA or 1,2-diacyl-sn-glycerol 3-phosphate) by esterifying an acyl-group to the sn-2 position of the glycerol backbone. PA is then transferred to the inner mitochondrial membrane to continue cardiolipin synthesis. Fourth, magnesium-dependent phosphatidate cytidylyltransferase catalyzes the conversion of PA into CDP-diacylglycerol. Fifth, CDP-diacylglycerol--glycerol-3-phosphate 3-phosphatidyltransferase synthesizes phosphatidylglycerophosphate (PGP). Sixth, phosphatidylglycerophosphatase and protein-tyrosine phosphatase dephosphorylates PGP to form phosphatidylglycerol (PG). Last, cardiolipin synthase catalyzes the synthesis of cardiolipin by transferring a phosphatidyl group from a second CDP-diacylglycerol to PG. It requires a divalent metal cation cofactor.

Proteins
Glycerol-3-phosphate dehydrogenase [NAD(+)], cytoplasmic (GPD1, P21695); 1-Acyl-sn-glycerol-3-phosphate acyltransferase epsilon (AGPAT5, Q9NUQ2); Phosphatidate cytidylyltransferase 2 (CDS2, O95674); CDP-diacylglycerol--glycerol-3-phosphate 3-phosphatidyltransferase, mitochondrial (PGS1, Q32NB8); Phosphatidylglycerophosphatase and protein-tyrosine phosphatase 1 (PTPMT1, Q8WUK0); Cardiolipin synthase (CRLS1, Q9UJA2); Glycerol-3-phosphate acyltransferase

Genes in the diagram
GPAM

Metabolites
Clupanodonoyl-CoA; Coenzyme A; Cytidine monophosphate; Cytidine triphosphate; Dihydroxyacetone phosphate; Eicosadienoyl-CoA; Glycerol 3-phosphate; Hydrogen Ion; LysoPA(20:2(11Z,14Z)/0:0); NAD; NADH; PA(20:2(11Z,14Z)/22:5(7Z,10Z,13Z,16Z,19Z)); PG(16:0/16:0); Phosphate; Pyrophosphate; Water

Reactions among these elements
1. Dihydroxyacetone phosphate + NADH => Glycerol 3-phosphate + NAD; catalyst: Glycerol-3-phosphate dehydrogenase [NAD(+)], cytoplasmic (GPD1)
2. Eicosadienoyl-CoA + Glycerol 3-phosphate => Coenzyme A + LysoPA(20:2(11Z,14Z)/0:0); catalyst: Glycerol-3-phosphate acyltransferase (GPAM)
3. LysoPA(20:2(11Z,14Z)/0:0) + Clupanodonoyl-CoA => Coenzyme A + PA(20:2(11Z,14Z)/22:5(7Z,10Z,13Z,16Z,19Z)); catalyst: 1-Acyl-sn-glycerol-3-phosphate acyltransferase epsilon

References
PMID 16678169, PMID 21173190, PMID 22409430, PMID 18238778, PMID 16460752, PMID 24549054, PMID 7772607, PMID 14702039, PMID 17974005